ecModel_batch (SysBioChalmers/EnzymeConstrained_humanModels): Pool reactions
Organism: Homo sapiens
21 reactions and 12 genes.

- 0.0001 1-acylglycerol-3P-10,13,16,19-doco + 0.0001 1-acylglycerol-3P-10,13,16-docosa + 0.0001 1-acylglycerol-3P-10-heptade + 0.0001 1-acylglycerol-3P-11,14,17-eico + 0.0001 1-acylglycerol-3P-11,14-eicosa + 0.0001 1-acylglycerol-3P-11-docose + 0.0001 1-acylglycerol-3P-11-eico + 0.0001 1-acylglycerol-3P-12,15,18,21-tetra + 0.0001 1-acylglycerol-3P-13,16,19-doco + 0.0001 1-acylglycerol-3P-13,16-docosa + 0.0001 1-acylglycerol-3P-13-docose + 0.0001 1-acylglycerol-3P-13-eicose + 0.0001 1-acylglycerol-3P-13-octade + 0.0001 1-acylglycerol-3P-15-tetra + 0.0081 1-acylglycerol-3P-4,7,10,13,16,19-doco + 0.0016 1-acylglycerol-3P-4,7,10,13,16-docosa + 0.0003 1-acylglycerol-3P-5,8,11,14,17-eico + 0.0001 1-acylglycerol-3P-5,8,11-eico + 0.0001 1-acylglycerol-3P-5-tetrade + 0.0001 1-acylglycerol-3P-6,9,12,15,18,21-tetra + 0.0001 1-acylglycerol-3P-6,9,12,15,18-tetraco + 0.0025 1-acylglycerol-3P-6,9,12,15-octa + 0.0001 1-acylglycerol-3P-6,9-octa + 0.0018 1-acylglycerol-3P-7,10,13,16,19-docosa + 0.0032 1-acylglycerol-3P-7,10,13,16-docosa + 0.0229 1-acylglycerol-3P-7-hexade + 0.0001 1-acylglycerol-3P-7-octade + 0.0001 1-acylglycerol-3P-7-tetrade + 0.0001 1-acylglycerol-3P-8,11,14,17-eico + 0.0001 1-acylglycerol-3P-8,11-eico + 0.0001 1-acylglycerol-3P-9,12,15,18,21-tetra + 0.0001 1-acylglycerol-3P-9,12,15,18-tetraco + 0.0001 1-acylglycerol-3P-9-eicose + 0.0001 1-acylglycerol-3P-9-heptade + 0.0001 1-acylglycerol-3P-9-octade + 0.0001 1-acylglycerol-3P-9-tetrade + 0.0521 1-acylglycerol-3P-arach + 0.0217 1-acylglycerol-3P-cis-vac + 0.0023 1-acylglycerol-3P-dihomo-gamma + 0.0001 1-acylglycerol-3P-docosa + 0.0001 1-acylglycerol-3P-eico + 0.003 1-acylglycerol-3P-gamma-lin + 0.0001 1-acylglycerol-3P-heneico + 0.0001 1-acylglycerol-3P-heptade + 0.0001 1-acylglycerol-3P-hexacosa + 0.0001 1-acylglycerol-3P-hexecose + 0.0001 1-acylglycerol-3P-laur + 0.281 1-acylglycerol-3P-lin + 0.0119 1-acylglycerol-3P-linolen + 0.0024 1-acylglycerol-3P-myrist + 0.0001 1-acylglycerol-3P-nanode + 0.4226 1-acylglycerol-3P-ol + 0.12 1-acylglycerol-3P-palm + 0.0001 1-acylglycerol-3P-palmn + 0.0001 1-acylglycerol-3P-pentade + 0.0384 1-acylglycerol-3P-stea + 0.0001 1-acylglycerol-3P-tetraco + 0.0001 1-acylglycerol-3P-trico + 0.0001 1-acylglycerol-3P-tridec -> 1-acylglycerol-3P-bile-PC pool in the cytosol. HMR_0561, no gene assigned.
- LDL remnant -> 25 2-lysolecithin pool + apoB100 + 110 CDP-diacylglycerol-LD-PI pool + 220 H+ + 425 PC-LD pool + 30 PE-LD pool + 160 SM pool in the lysosome. HMR_5238, no gene assigned.
- chylomicron remnant -> 2-lysolecithin pool + apoB48 + apoE + 2 cholesterol + 3 cholesterol-ester pool + 2 H+ + PC-LD pool + PE-LD pool + PI pool + PS-LD pool + SM pool + 90 TAG-chylomicron pool in the lysosome. HMR_5247, no gene assigned.
- cholesterol-ester pool -> 0.0004 cholesterol-ester-10,13,16,19-docosa + 0.0004 cholesterol-ester-10,13,16-docosa + 0.0004 cholesterol-ester-10-hepta + 0.0004 cholesterol-ester-11,14,17-eico + 0.0004 cholesterol-ester-11,14-eicosa + 0.0004 cholesterol-ester-11-docose + 0.0004 cholesterol-ester-11-eico + 0.0004 cholesterol-ester-12,15,18,21-tetracosa + 0.0004 cholesterol-ester-13,16,19-doco + 0.0004 cholesterol-ester-13,16-docosa + 0.0004 cholesterol-ester-13-docose + 0.0004 cholesterol-ester-13-eicose + 0.0004 cholesterol-ester-13-octade + 0.0004 cholesterol-ester-15-tetra + 0.0278 cholesterol-ester-4,7,10,13,16,19-doco + 0.0038 cholesterol-ester-4,7,10,13,16-docosa + 0.0116 cholesterol-ester-5,8,11,14,17-eico + 0.0004 cholesterol-ester-5,8,11-eico + 0.0004 cholesterol-ester-5-tetra + 0.0004 cholesterol-ester-6,9,12,15,18,21-tetra + 0.0004 cholesterol-ester-6,9,12,15,18-tetraco + 0.0025 cholesterol-ester-6,9,12,15-octa + 0.0004 cholesterol-ester-6,9-octa + 0.0059 cholesterol-ester-7,10,13,16,19-docosa + 0.0014 cholesterol-ester-7,10,13,16-docosa + 0.0004 cholesterol-ester-7-hexa + 0.0004 cholesterol-ester-7-octade + 0.0004 cholesterol-ester-7-tetrade + 0.0115 cholesterol-ester-8,11,14,17-eico + 0.0004 cholesterol-ester-8,11-eico + 0.0004 cholesterol-ester-9,12,15,18,21-tetra + 0.0004 cholesterol-ester-9,12,15,18-tetraco + 0.0004 cholesterol-ester-9-eicose + 0.0004 cholesterol-ester-9-heptade + 0.0004 cholesterol-ester-9-octa + 0.0004 cholesterol-ester-9-tetrade + 0.1083 cholesterol-ester-arach + 0.025 cholesterol-ester-cis-vac + 0.0215 cholesterol-ester-dihomo-gamma + 0.0004 cholesterol-ester-docosa + 0.0004 cholesterol-ester-eico + 0.0029 cholesterol-ester-gamma-lin + 0.0004 cholesterol-ester-heneico + 0.0004 cholesterol-ester-hepta + 0.0004 cholesterol-ester-hexacosa + 0.0004 cholesterol-ester-hexecose + 0.0004 cholesterol-ester-laur + 0.1915 cholesterol-ester-lin + 0.0084 cholesterol-ester-linolen + 0.0133 cholesterol-ester-myrist + 0.0004 cholesterol-ester-nanode + 0.1545 cholesterol-ester-ol + 0.222 cholesterol-ester-palm + 0.0219 cholesterol-ester-palmn + 0.0004 cholesterol-ester-penta + 0.1498 cholesterol-ester-stea + 0.0004 cholesterol-ester-tetraco + 0.0004 cholesterol-ester-trico + 0.0004 cholesterol-ester-tridec in the lysosome. cholesterol-ester pool formation and breakdown, no gene assigned.
- 0.0004 cholesterol-ester-10,13,16,19-docosa + 0.0004 cholesterol-ester-10,13,16-docosa + 0.0004 cholesterol-ester-10-hepta + 0.0004 cholesterol-ester-11,14,17-eico + 0.0004 cholesterol-ester-11,14-eicosa + 0.0004 cholesterol-ester-11-docose + 0.0004 cholesterol-ester-11-eico + 0.0004 cholesterol-ester-12,15,18,21-tetracosa + 0.0004 cholesterol-ester-13,16,19-doco + 0.0004 cholesterol-ester-13,16-docosa + 0.0004 cholesterol-ester-13-docose + 0.0004 cholesterol-ester-13-eicose + 0.0004 cholesterol-ester-13-octade + 0.0004 cholesterol-ester-15-tetra + 0.0278 cholesterol-ester-4,7,10,13,16,19-doco + 0.0038 cholesterol-ester-4,7,10,13,16-docosa + 0.0116 cholesterol-ester-5,8,11,14,17-eico + 0.0004 cholesterol-ester-5,8,11-eico + 0.0004 cholesterol-ester-5-tetra + 0.0004 cholesterol-ester-6,9,12,15,18,21-tetra + 0.0004 cholesterol-ester-6,9,12,15,18-tetraco + 0.0025 cholesterol-ester-6,9,12,15-octa + 0.0004 cholesterol-ester-6,9-octa + 0.0059 cholesterol-ester-7,10,13,16,19-docosa + 0.0014 cholesterol-ester-7,10,13,16-docosa + 0.0004 cholesterol-ester-7-hexa + 0.0004 cholesterol-ester-7-octade + 0.0004 cholesterol-ester-7-tetrade + 0.0115 cholesterol-ester-8,11,14,17-eico + 0.0004 cholesterol-ester-8,11-eico + 0.0004 cholesterol-ester-9,12,15,18,21-tetra + 0.0004 cholesterol-ester-9,12,15,18-tetraco + 0.0004 cholesterol-ester-9-eicose + 0.0004 cholesterol-ester-9-heptade + 0.0004 cholesterol-ester-9-octa + 0.0004 cholesterol-ester-9-tetrade + 0.1083 cholesterol-ester-arach + 0.025 cholesterol-ester-cis-vac + 0.0215 cholesterol-ester-dihomo-gamma + 0.0004 cholesterol-ester-docosa + 0.0004 cholesterol-ester-eico + 0.0029 cholesterol-ester-gamma-lin + 0.0004 cholesterol-ester-heneico + 0.0004 cholesterol-ester-hepta + 0.0004 cholesterol-ester-hexacosa + 0.0004 cholesterol-ester-hexecose + 0.0004 cholesterol-ester-laur + 0.1915 cholesterol-ester-lin + 0.0084 cholesterol-ester-linolen + 0.0133 cholesterol-ester-myrist + 0.0004 cholesterol-ester-nanode + 0.1545 cholesterol-ester-ol + 0.222 cholesterol-ester-palm + 0.0219 cholesterol-ester-palmn + 0.0004 cholesterol-ester-penta + 0.1498 cholesterol-ester-stea + 0.0004 cholesterol-ester-tetraco + 0.0004 cholesterol-ester-trico + 0.0004 cholesterol-ester-tridec -> cholesterol-ester pool in the lysosome. cholesterol-ester pool formation and breakdown (reversible), no gene assigned.
- 1-acylglycerol-VLDL pool + H2O -> pmet_HMR_0010 in the cytosol. (arm), encoded by MGLL or ABHD12 or ABHD6.
- 0.00024582 prot_Q99685 [extracellular] + pmet_HMR_0010 [cytosol] -> glycerol [cytosol] + fatty acid-VLDL pool [cytosol]. (No1), encoded by MGLL.
- 0.00024582 prot_Q8N2K0 [extracellular] + pmet_HMR_0010 [cytosol] -> glycerol [cytosol] + fatty acid-VLDL pool [cytosol]. (No2), encoded by ABHD12.
- 0.00024582 prot_Q9BV23 [extracellular] + pmet_HMR_0010 [cytosol] -> glycerol [cytosol] + fatty acid-VLDL pool [cytosol]. (No3), encoded by ABHD6.
- 0.0001 (10Z)-heptadecenoyl-CoA + 0.0001 (11Z)-docosenoyl-CoA + 0.0001 (11Z)-eicosenoyl-CoA + 0.0001 (11Z,14Z)-eicosadienoyl-CoA + 0.0001 (11Z,14Z,17Z)-eicosatrienoyl-CoA + 0.0001 (13Z)-docosenoyl-CoA + 0.0001 (13Z)-eicosenoyl-CoA + 0.0001 (13Z)-octadecenoyl-CoA + 0.0001 (13Z,16Z)-docosadienoyl-CoA + 0.0001 (15Z)-tetracosenoyl-CoA + 0.0016 (4Z,7Z,10Z,13Z,16Z)-docosapentaenoyl-CoA + 0.0081 (4Z,7Z,10Z,13Z,16Z,19Z)-docosahexaenoyl-CoA + 0.0001 (5Z,8Z,11Z)-eicosatrienoyl-CoA + 0.0003 (5Z,8Z,11Z,14Z,17Z)-eicosapentaenoyl-CoA + 0.0001 (6Z,9Z)-octadecadienoyl-CoA + 0.0025 (6Z,9Z,12Z,15Z)-octadecatetraenoyl-CoA + 0.0001 (6Z,9Z,12Z,15Z,18Z)-tetracosapentaenoyl-CoA + 0.0001 (6Z,9Z,12Z,15Z,18Z,21Z)-tetracosahexaenoyl-CoA + 0.0001 (7Z)-octadecenoyl-CoA + 0.0001 (7Z)-tetradecenoyl-CoA + 0.0032 (7Z,10Z,13Z,16Z)-docosatetraenoyl-CoA + 0.0018 (7Z,10Z,13Z,16Z,19Z)-docosapentaenoyl-CoA + 0.0001 (8Z,11Z)-eicosadienoyl-CoA + 0.0001 (8Z,11Z,14Z,17Z)-eicosatetraenoyl-CoA + 0.0001 (9E)-octadecenoyl-CoA + 0.0001 (9E)-tetradecenoyl-CoA + 0.0001 (9Z,12Z,15Z,18Z)-tetracosatetraenoyl-CoA + 0.0001 (9Z,12Z,15Z,18Z,21Z)-tetracosapentaenoyl-CoA + 0.0001 10,13,16,19-docosatetraenoyl-CoA + 0.0001 10,13,16-docosatrienoyl-CoA + 0.0001 12,15,18,21-tetracosatetraenoyl-CoA + 0.0001 13,16,19-docosatrienoyl-CoA + 0.0001 5-tetradecenoyl-CoA + 0.0229 7-hexadecenoyl-CoA + 0.0001 9-eicosenoyl-CoA + 0.0001 9-heptadecenoyl-CoA + 0.0521 arachidonyl-CoA + 0.0217 cis-vaccenoyl-CoA + 0.0023 dihomo-gamma-linolenoyl-CoA + 0.0001 docosanoyl-CoA + 0.0001 eicosanoyl-CoA + 0.003 gamma-linolenoyl-CoA + 0.0001 heneicosanoyl-CoA + 0.0001 heptadecanoyl-CoA + 0.0001 hexacosanoyl-CoA + 0.0001 hexacosenoyl-CoA + 0.0001 lauroyl-CoA + 0.0119 linolenoyl-CoA + 0.281 linoleoyl-CoA + 0.0024 myristoyl-CoA + 0.0001 nonadecanoyl-CoA + 0.4226 oleoyl-CoA + 0.0001 palmitoleoyl-CoA + 0.12 palmitoyl-CoA + 0.0001 pentadecanoyl-CoA + 0.0384 stearoyl-CoA + 0.0001 tetracosanoyl-CoA + 0.0001 tricosanoyl-CoA + 0.0001 tridecanoyl-CoA -> acyl-CoA-bile-PC pool in the cytosol. HMR_0553, no gene assigned.
- 0.19 1,2-diacylglycerol-LD-TAG pool + 0.0014 1-acyl-PE pool + 0.0024 1-radyl-2-acyl-sn-glycero-3-phosphocholine + 0.0006 2-lysolecithin pool + 0.005 cholesterol + 0.34 cholesterol-ester pool + 0.0008 O-1-alk-1-enyl-2-acyl-sn-glycero-3-phosphoethanolamine + 0.0092 PC-LD pool + 0.0034 PE-LD pool + 0.0016 PI pool + 0.0002 PS-LD pool + 0.0004 SM pool + 0.44 TAG-LD pool + 0.005 fatty acid pool -> lipid droplet in the cytosol. HMR_0031, encoded by PLIN3 or PLIN2 or BSCL2 or FITM2.
- lipid droplet -> pmet_HMR_0032 in the cytosol. (arm), encoded by PRKACA or PRKACB or PPP1CA or PPP1CC or PPP1CB.
- 0.00050186 prot_P17612 [extracellular] + pmet_HMR_0032 [cytosol] -> 0.19 1,2-diacylglycerol-LD-TAG pool [cytosol] + 0.0014 1-acyl-PE pool [cytosol] + 0.0024 1-radyl-2-acyl-sn-glycero-3-phosphocholine [cytosol] + 0.0006 2-lysolecithin pool [cytosol] + 0.005 cholesterol [cytosol] + 0.34 cholesterol-ester pool [cytosol] + 0.0008 O-1-alk-1-enyl-2-acyl-sn-glycero-3-phosphoethanolamine [cytosol] + 0.0092 PC-LD pool [cytosol] + 0.0034 PE-LD pool [cytosol] + 0.0016 PI pool [cytosol] + 0.0002 PS-LD pool [cytosol] + 0.0004 SM pool [cytosol] + 0.44 TAG-LD pool [cytosol] + 0.005 fatty acid pool [cytosol]. (No1), encoded by PRKACA.
- fatty acid pool -> 0.0004 (10Z)-heptadecenoic acid + 0.0004 (11Z,14Z)-eicosadienoic acid + 0.0004 (11Z,14Z,17Z)-eicosatrienoic acid + 0.0004 (13Z)-eicosenoic acid + 0.0004 (13Z)-octadecenoic acid + 0.0004 (13Z,16Z)-docosadienoic acid + 0.0038 (4Z,7Z,10Z,13Z,16Z)-DPA + 0.0004 (6Z,9Z)-octadecadienoic acid + 0.0004 (6Z,9Z,12Z,15Z,18Z)-TPA + 0.0004 (6Z,9Z,12Z,15Z,18Z,21Z)-THA + 0.0004 (7Z)-octadecenoic acid + 0.0004 (7Z)-tetradecenoic acid + 0.0004 (9E)-tetradecenoic acid + 0.0004 (9Z,12Z,15Z,18Z)-TTA + 0.0004 (9Z,12Z,15Z,18Z,21Z)-TPA + 0.0004 10,13,16,19-docosatetraenoic acid + 0.0004 10,13,16-docosatriynoic acid + 0.0004 12,15,18,21-tetracosatetraenoic acid + 0.0004 13,16,19-docosatrienoic acid + 0.0004 7-palmitoleic acid + 0.0004 8,11-eicosadienoic acid + 0.0004 9-eicosenoic acid + 0.0004 9-heptadecylenic acid + 0.0014 adrenic acid + 0.1083 arachidonate + 0.0004 behenic acid + 0.0004 cerotic acid + 0.0004 cis-cetoleic acid + 0.0004 cis-erucic acid + 0.0004 cis-gondoic acid + 0.025 cis-vaccenic acid + 0.0278 DHA + 0.0215 dihomo-gamma-linolenate + 0.0059 DPA + 0.0004 eicosanoate + 0.0004 elaidate + 0.0116 EPA + 0.0029 gamma-linolenate + 0.0004 henicosanoic acid + 0.0004 lauric acid + 0.0004 lignocerate + 0.1915 linoleate + 0.0084 linolenate + 0.0004 margaric acid + 0.0004 mead acid + 0.0133 myristic acid + 0.0004 nervonic acid + 0.0004 nonadecylic acid + 0.1545 oleate + 0.0115 omega-3-arachidonic acid + 0.222 palmitate + 0.0219 palmitolate + 0.0004 pentadecylic acid + 0.0004 physeteric acid + 0.1498 stearate + 0.0025 stearidonic acid + 0.0004 tricosanoic acid + 0.0004 tridecylic acid + 0.0004 ximenic acid in the cytosol. Fatty acid pool formation and breakdown, no gene assigned.
- 0.0004 (10Z)-heptadecenoic acid + 0.0004 (11Z,14Z)-eicosadienoic acid + 0.0004 (11Z,14Z,17Z)-eicosatrienoic acid + 0.0004 (13Z)-eicosenoic acid + 0.0004 (13Z)-octadecenoic acid + 0.0004 (13Z,16Z)-docosadienoic acid + 0.0038 (4Z,7Z,10Z,13Z,16Z)-DPA + 0.0004 (6Z,9Z)-octadecadienoic acid + 0.0004 (6Z,9Z,12Z,15Z,18Z)-TPA + 0.0004 (6Z,9Z,12Z,15Z,18Z,21Z)-THA + 0.0004 (7Z)-octadecenoic acid + 0.0004 (7Z)-tetradecenoic acid + 0.0004 (9E)-tetradecenoic acid + 0.0004 (9Z,12Z,15Z,18Z)-TTA + 0.0004 (9Z,12Z,15Z,18Z,21Z)-TPA + 0.0004 10,13,16,19-docosatetraenoic acid + 0.0004 10,13,16-docosatriynoic acid + 0.0004 12,15,18,21-tetracosatetraenoic acid + 0.0004 13,16,19-docosatrienoic acid + 0.0004 7-palmitoleic acid + 0.0004 8,11-eicosadienoic acid + 0.0004 9-eicosenoic acid + 0.0004 9-heptadecylenic acid + 0.0014 adrenic acid + 0.1083 arachidonate + 0.0004 behenic acid + 0.0004 cerotic acid + 0.0004 cis-cetoleic acid + 0.0004 cis-erucic acid + 0.0004 cis-gondoic acid + 0.025 cis-vaccenic acid + 0.0278 DHA + 0.0215 dihomo-gamma-linolenate + 0.0059 DPA + 0.0004 eicosanoate + 0.0004 elaidate + 0.0116 EPA + 0.0029 gamma-linolenate + 0.0004 henicosanoic acid + 0.0004 lauric acid + 0.0004 lignocerate + 0.1915 linoleate + 0.0084 linolenate + 0.0004 margaric acid + 0.0004 mead acid + 0.0133 myristic acid + 0.0004 nervonic acid + 0.0004 nonadecylic acid + 0.1545 oleate + 0.0115 omega-3-arachidonic acid + 0.222 palmitate + 0.0219 palmitolate + 0.0004 pentadecylic acid + 0.0004 physeteric acid + 0.1498 stearate + 0.0025 stearidonic acid + 0.0004 tricosanoic acid + 0.0004 tridecylic acid + 0.0004 ximenic acid -> fatty acid pool in the cytosol. Fatty acid pool formation and breakdown (reversible), no gene assigned.
- 0.00050186 prot_P22694 [extracellular] + pmet_HMR_0032 [cytosol] -> 0.19 1,2-diacylglycerol-LD-TAG pool [cytosol] + 0.0014 1-acyl-PE pool [cytosol] + 0.0024 1-radyl-2-acyl-sn-glycero-3-phosphocholine [cytosol] + 0.0006 2-lysolecithin pool [cytosol] + 0.005 cholesterol [cytosol] + 0.34 cholesterol-ester pool [cytosol] + 0.0008 O-1-alk-1-enyl-2-acyl-sn-glycero-3-phosphoethanolamine [cytosol] + 0.0092 PC-LD pool [cytosol] + 0.0034 PE-LD pool [cytosol] + 0.0016 PI pool [cytosol] + 0.0002 PS-LD pool [cytosol] + 0.0004 SM pool [cytosol] + 0.44 TAG-LD pool [cytosol] + 0.005 fatty acid pool [cytosol]. (No2), encoded by PRKACB.
- 1.634e-06 prot_P62136 [extracellular] + pmet_HMR_0032 [cytosol] -> 0.19 1,2-diacylglycerol-LD-TAG pool [cytosol] + 0.0014 1-acyl-PE pool [cytosol] + 0.0024 1-radyl-2-acyl-sn-glycero-3-phosphocholine [cytosol] + 0.0006 2-lysolecithin pool [cytosol] + 0.005 cholesterol [cytosol] + 0.34 cholesterol-ester pool [cytosol] + 0.0008 O-1-alk-1-enyl-2-acyl-sn-glycero-3-phosphoethanolamine [cytosol] + 0.0092 PC-LD pool [cytosol] + 0.0034 PE-LD pool [cytosol] + 0.0016 PI pool [cytosol] + 0.0002 PS-LD pool [cytosol] + 0.0004 SM pool [cytosol] + 0.44 TAG-LD pool [cytosol] + 0.005 fatty acid pool [cytosol]. (No3), encoded by PPP1CA.
- 1.634e-06 prot_P36873 [extracellular] + pmet_HMR_0032 [cytosol] -> 0.19 1,2-diacylglycerol-LD-TAG pool [cytosol] + 0.0014 1-acyl-PE pool [cytosol] + 0.0024 1-radyl-2-acyl-sn-glycero-3-phosphocholine [cytosol] + 0.0006 2-lysolecithin pool [cytosol] + 0.005 cholesterol [cytosol] + 0.34 cholesterol-ester pool [cytosol] + 0.0008 O-1-alk-1-enyl-2-acyl-sn-glycero-3-phosphoethanolamine [cytosol] + 0.0092 PC-LD pool [cytosol] + 0.0034 PE-LD pool [cytosol] + 0.0016 PI pool [cytosol] + 0.0002 PS-LD pool [cytosol] + 0.0004 SM pool [cytosol] + 0.44 TAG-LD pool [cytosol] + 0.005 fatty acid pool [cytosol]. (No4), encoded by PPP1CC.
- 1.634e-06 prot_P62140 [extracellular] + pmet_HMR_0032 [cytosol] -> 0.19 1,2-diacylglycerol-LD-TAG pool [cytosol] + 0.0014 1-acyl-PE pool [cytosol] + 0.0024 1-radyl-2-acyl-sn-glycero-3-phosphocholine [cytosol] + 0.0006 2-lysolecithin pool [cytosol] + 0.005 cholesterol [cytosol] + 0.34 cholesterol-ester pool [cytosol] + 0.0008 O-1-alk-1-enyl-2-acyl-sn-glycero-3-phosphoethanolamine [cytosol] + 0.0092 PC-LD pool [cytosol] + 0.0034 PE-LD pool [cytosol] + 0.0016 PI pool [cytosol] + 0.0002 PS-LD pool [cytosol] + 0.0004 SM pool [cytosol] + 0.44 TAG-LD pool [cytosol] + 0.005 fatty acid pool [cytosol]. (No5), encoded by PPP1CB.
- acyl-CoA pool -> 0.0004 (10Z)-heptadecenoyl-CoA + 0.0004 (11Z)-docosenoyl-CoA + 0.0004 (11Z)-eicosenoyl-CoA + 0.0004 (11Z,14Z)-eicosadienoyl-CoA + 0.0004 (11Z,14Z,17Z)-eicosatrienoyl-CoA + 0.0004 (13Z)-docosenoyl-CoA + 0.0004 (13Z)-eicosenoyl-CoA + 0.0004 (13Z)-octadecenoyl-CoA + 0.0004 (13Z,16Z)-docosadienoyl-CoA + 0.0004 (15Z)-tetracosenoyl-CoA + 0.0038 (4Z,7Z,10Z,13Z,16Z)-docosapentaenoyl-CoA + 0.0278 (4Z,7Z,10Z,13Z,16Z,19Z)-docosahexaenoyl-CoA + 0.0004 (5Z,8Z,11Z)-eicosatrienoyl-CoA + 0.0116 (5Z,8Z,11Z,14Z,17Z)-eicosapentaenoyl-CoA + 0.0004 (6Z,9Z)-octadecadienoyl-CoA + 0.0025 (6Z,9Z,12Z,15Z)-octadecatetraenoyl-CoA + 0.0004 (6Z,9Z,12Z,15Z,18Z)-tetracosapentaenoyl-CoA + 0.0004 (6Z,9Z,12Z,15Z,18Z,21Z)-tetracosahexaenoyl-CoA + 0.0004 (7Z)-octadecenoyl-CoA + 0.0004 (7Z)-tetradecenoyl-CoA + 0.0014 (7Z,10Z,13Z,16Z)-docosatetraenoyl-CoA + 0.0059 (7Z,10Z,13Z,16Z,19Z)-docosapentaenoyl-CoA + 0.0004 (8Z,11Z)-eicosadienoyl-CoA + 0.0115 (8Z,11Z,14Z,17Z)-eicosatetraenoyl-CoA + 0.0004 (9E)-octadecenoyl-CoA + 0.0004 (9E)-tetradecenoyl-CoA + 0.0004 (9Z,12Z,15Z,18Z)-tetracosatetraenoyl-CoA + 0.0004 (9Z,12Z,15Z,18Z,21Z)-tetracosapentaenoyl-CoA + 0.0004 10,13,16,19-docosatetraenoyl-CoA + 0.0004 10,13,16-docosatrienoyl-CoA + 0.0004 12,15,18,21-tetracosatetraenoyl-CoA + 0.0004 13,16,19-docosatrienoyl-CoA + 0.0004 5-tetradecenoyl-CoA + 0.0004 7-hexadecenoyl-CoA + 0.0004 9-eicosenoyl-CoA + 0.0004 9-heptadecenoyl-CoA + 0.1083 arachidonyl-CoA + 0.025 cis-vaccenoyl-CoA + 0.0215 dihomo-gamma-linolenoyl-CoA + 0.0004 docosanoyl-CoA + 0.0004 eicosanoyl-CoA + 0.0029 gamma-linolenoyl-CoA + 0.0004 heneicosanoyl-CoA + 0.0004 heptadecanoyl-CoA + 0.0004 hexacosanoyl-CoA + 0.0004 hexacosenoyl-CoA + 0.0004 lauroyl-CoA + 0.0084 linolenoyl-CoA + 0.1915 linoleoyl-CoA + 0.0133 myristoyl-CoA + 0.0004 nonadecanoyl-CoA + 0.1545 oleoyl-CoA + 0.0219 palmitoleoyl-CoA + 0.222 palmitoyl-CoA + 0.0004 pentadecanoyl-CoA + 0.1498 stearoyl-CoA + 0.0004 tetracosanoyl-CoA + 0.0004 tricosanoyl-CoA + 0.0004 tridecanoyl-CoA in the cytosol. acyl-CoA pool formation and breakdown, no gene assigned.
- 0.0004 (10Z)-heptadecenoyl-CoA + 0.0004 (11Z)-docosenoyl-CoA + 0.0004 (11Z)-eicosenoyl-CoA + 0.0004 (11Z,14Z)-eicosadienoyl-CoA + 0.0004 (11Z,14Z,17Z)-eicosatrienoyl-CoA + 0.0004 (13Z)-docosenoyl-CoA + 0.0004 (13Z)-eicosenoyl-CoA + 0.0004 (13Z)-octadecenoyl-CoA + 0.0004 (13Z,16Z)-docosadienoyl-CoA + 0.0004 (15Z)-tetracosenoyl-CoA + 0.0038 (4Z,7Z,10Z,13Z,16Z)-docosapentaenoyl-CoA + 0.0278 (4Z,7Z,10Z,13Z,16Z,19Z)-docosahexaenoyl-CoA + 0.0004 (5Z,8Z,11Z)-eicosatrienoyl-CoA + 0.0116 (5Z,8Z,11Z,14Z,17Z)-eicosapentaenoyl-CoA + 0.0004 (6Z,9Z)-octadecadienoyl-CoA + 0.0025 (6Z,9Z,12Z,15Z)-octadecatetraenoyl-CoA + 0.0004 (6Z,9Z,12Z,15Z,18Z)-tetracosapentaenoyl-CoA + 0.0004 (6Z,9Z,12Z,15Z,18Z,21Z)-tetracosahexaenoyl-CoA + 0.0004 (7Z)-octadecenoyl-CoA + 0.0004 (7Z)-tetradecenoyl-CoA + 0.0014 (7Z,10Z,13Z,16Z)-docosatetraenoyl-CoA + 0.0059 (7Z,10Z,13Z,16Z,19Z)-docosapentaenoyl-CoA + 0.0004 (8Z,11Z)-eicosadienoyl-CoA + 0.0115 (8Z,11Z,14Z,17Z)-eicosatetraenoyl-CoA + 0.0004 (9E)-octadecenoyl-CoA + 0.0004 (9E)-tetradecenoyl-CoA + 0.0004 (9Z,12Z,15Z,18Z)-tetracosatetraenoyl-CoA + 0.0004 (9Z,12Z,15Z,18Z,21Z)-tetracosapentaenoyl-CoA + 0.0004 10,13,16,19-docosatetraenoyl-CoA + 0.0004 10,13,16-docosatrienoyl-CoA + 0.0004 12,15,18,21-tetracosatetraenoyl-CoA + 0.0004 13,16,19-docosatrienoyl-CoA + 0.0004 5-tetradecenoyl-CoA + 0.0004 7-hexadecenoyl-CoA + 0.0004 9-eicosenoyl-CoA + 0.0004 9-heptadecenoyl-CoA + 0.1083 arachidonyl-CoA + 0.025 cis-vaccenoyl-CoA + 0.0215 dihomo-gamma-linolenoyl-CoA + 0.0004 docosanoyl-CoA + 0.0004 eicosanoyl-CoA + 0.0029 gamma-linolenoyl-CoA + 0.0004 heneicosanoyl-CoA + 0.0004 heptadecanoyl-CoA + 0.0004 hexacosanoyl-CoA + 0.0004 hexacosenoyl-CoA + 0.0004 lauroyl-CoA + 0.0084 linolenoyl-CoA + 0.1915 linoleoyl-CoA + 0.0133 myristoyl-CoA + 0.0004 nonadecanoyl-CoA + 0.1545 oleoyl-CoA + 0.0219 palmitoleoyl-CoA + 0.222 palmitoyl-CoA + 0.0004 pentadecanoyl-CoA + 0.1498 stearoyl-CoA + 0.0004 tetracosanoyl-CoA + 0.0004 tricosanoyl-CoA + 0.0004 tridecanoyl-CoA -> acyl-CoA pool in the cytosol. acyl-CoA pool formation and breakdown (reversible), no gene assigned.

Genes: PLIN3, PLIN2, BSCL2, FITM2, MGLL, ABHD12, ABHD6, PRKACA, PRKACB, PPP1CA, PPP1CC, PPP1CB